Porphyrin and chlorophyll metabolism in Gardnerella vaginalis
Subsystem of 2702.422 (emmamglass/bacterialvaginosis_interactions), a genome-scale metabolic model of Gardnerella vaginalis. It holds 10 reactions and 11 genes.
The model file names no subsystems; reactions are grouped by the subsystem or pathway that their identifiers have in BiGG, VMH, KEGG or MetaCyc, so a group may be only a fragment of its pathway.
Gene identifiers with a prefix, such as dor:Desor_2793, appear to be sequence matches in KEGG and can belong to other species.

- 4 H2O + 4 ATP + 4 L-Glutamine + Adenosyl cobyrinate diamide ⇌ Adenosylcobyric acid + 4 ADP + 4 Phosphate + 4 L-Glutamate + 4 H+ in the cytosol. adenosylcobyric acid synthase (glutamine-hydrolysing) (EC 6.3.5.10), encoded by dor:Desor_2793.
- Co2+ + Sirohydrochlorin ⇌ Cobalt-precorrin 2 + 2 H+ in the cytosol. Anaerobic Cobalt Chelatase (EC 4.99.1.3), encoded by kal:KALB_1452.
- S-Adenosyl-L-methionine + Cobalt-precorrin 5B ⇌ Cobalt-precorrin 6 + S-Adenosyl-homocysteine + H+ in the cytosol. S-Adenosyl-L-Methionine:Cobalt-Precorrin-5B (C1)-Methyltransferase (EC 2.1.1.195), encoded by fpra:CG447_11805 or pth:PTH_0951.
- Mg + Protoporphyrin + H2O + ATP ⇌ Mg-protoporphyrin IX + ADP + Phosphate + 3 H+ in the cytosol. Magnesium-protoporphyrin IX chelatase (EC 6.6.1.1), encoded by ssan:NX02_18490 or mka:MK0192.
- Dimethylbenzimidazole + Nicotinate ribonucleotide ⇌ H+ + Niacin + alpha-Ribazole 5'-phosphate in the cytosol. CobT (EC 2.4.2.21), encoded by bpsa:BBU_1201.
- alpha-Ribazole 5'-phosphate + H2O → alpha-Ribazole + Phosphate in the cytosol. alpha-ribazole 5-phosphate phosphatase (EC 3.1.3.73), encoded by cjk:jk0669.
- L-Glutamate1-semialdehyde ⇌ 5-Aminolevulinate in the cytosol. (S)-4-Amino-5-oxopentanoate 4,5-aminomutase (EC 5.4.3.8), encoded by ckp:ckrop_1905.
- Chlorophyllide + 2 H+ + Reducedferredoxin ⇌ 2-deacetyl-2-vinyl bacteriochlorophyllide a + Oxidizedferredoxin in the cytosol. 3-vinylbacteriochlorophyllide-a:ferredoxin oxidoreductase, encoded by paa:Paes_1535.
- 2-devinyl-2-hydroxyethylchlorophyllide a + 2 H+ + Reducedferredoxin ⇌ 3-Hydroxyethylbacteriochlorophyllide a + Oxidizedferredoxin in the cytosol. 3-hydroxyethylbacteriochlorophyllide-a:ferredoxin oxidoreductase, encoded by paa:Paes_1535.
- CoproporphyrinogenIII + 2 S-Adenosyl-L-methionine ⇌ ProtoporphyrinogenIX + 2 5'-Deoxyadenosine + 2 CO2 + 2 L-Methionine in the cytosol. Coproporphyrinogen-Iii:S-Adenosyl-L-Methionine Oxidoreductase(Decarboxylating) (EC 1.3.98.3, 1.3.99.22), encoded by dfo:Dform_00671.